Pathway: Biosynthesis of unsaturated fatty acids - Pseudomonas aeruginosa c7447m
KEGG pathway paec01040
Organism: Pseudomonas aeruginosa c7447m (Prokaryotes > Bacteria > other Gammaproteobacteria > Pseudomonas)
Genes are placed on KEGG's reference pathway by orthology. The organism may not use every step.
Class: Metabolism > Lipid metabolism

Reactions:
  Palmitoyl-CoA => Hexadecanoic acid. Palmitoyl-CoA + H2O <=> CoA + Hexadecanoic acid (R01274, EC 3.1.2.2, 3.1.2.20, 3.1.2.-). Catalysed by acyl-CoA thioesterase I: M802_2955; acyl-CoA thioesterase II: tesB (M802_4069); acyl-CoA thioesterase: M802_5554.
  Stearoyl-CoA => Oleoyl-CoA. Stearoyl-CoA + 2 Ferrocytochrome b5 + Oxygen + 2 H+ <=> Oleoyl-CoA + 2 Ferricytochrome b5 + 2 H2O (R02222, EC 1.14.19.1). Catalysed by stearoyl-CoA desaturase (Delta-9 desaturase): M802_291.
  Links Stearoyl-CoA and Oleoyl-CoA. Stearoyl-CoA + NADPH + H+ + Oxygen <=> Oleoyl-CoA + NADP+ + 2 H2O (R12048, EC 1.14.19.-). Catalysed by NADPH-dependent stearoyl-CoA 9-desaturase: M802_5056; stearoyl-CoA 9-desaturase NADPH oxidoreductase: M802_5057.
  Palmitoyl-CoA => Palmitoleoyl-CoA. Palmitoyl-CoA + 2 Ferrocytochrome b5 + Oxygen + 2 H+ <=> Palmitoleoyl-CoA + 2 Ferricytochrome b5 + 2 H2O (R12173, EC 1.14.19.1). Catalysed by stearoyl-CoA desaturase (Delta-9 desaturase): M802_291.
